3-methylbutanol biosynthesis (engineered) in an organism or community that the file does not name
Subsystem of filtered-Reactions.tbl (DriesClose/Validation-PaRMMoSaHN), a genome-scale metabolic model of an organism or community that the file does not name. It holds 25 reactions and 13 genes.

- NAD + Ethanol <=> H+ + NADH + Acetaldehyde in the cytosol. Ethanol:NAD+ oxidoreductase (EC 1.1.1.1), encoded by BCPNCO_19285 or BCPNCO_19935. KEGG R00754; MetaNetX MNXR95725.
- NAD + D-erythro-3-Methylmalate => CO2 + NADH + 2-Oxobutyrate in the cytosol. (2R,3S)-3-methylmalate:NAD+ oxidoreductase (EC 1.1.1.85), encoded by BCPNCO_05145 or BCPNCO_16175. KEGG R00994; MetaNetX MNXR106779.
- NAD + Glycerol <=> H+ + NADH + D-Glyceraldehyde in the cytosol. Glycerol:NAD+ oxidoreductase (EC 1.1.1.1), encoded by BCPNCO_16855 or BCPNCO_16860 or BCPNCO_17335 or BCPNCO_19285 or BCPNCO_19935. KEGG R01036; MetaNetX MNXR95709.
- H2O + Acetyl-CoA + 3-Methyl-2-oxobutanoate => H+ + CoA + 2-Isopropylmalate in the cytosol. acetyl-CoA:3-methyl-2-oxobutanoate C-acetyltransferase (thioester-hydrolysing, carboxymethyl-forming) (EC 2.3.3.13, 4.1.3.12), encoded by BCPNCO_01515. KEGG R01213; MetaNetX MNXR100879.
- 2-Isopropylmalate <=> H2O + 2-Isopropylmaleate in the cytosol. 2-Isopropylmalate hydro-lyase (EC 4.2.1.33), encoded by (BCPNCO_05140 or BCPNCO_16185) and (BCPNCO_05285 or BCPNCO_16180). KEGG R03968; MetaNetX MNXR100826.
- 3-Isopropylmalate <=> H2O + 2-Isopropylmaleate in the cytosol. 3-Isopropylmalate hydro-lyase (EC 4.2.1.33), encoded by (BCPNCO_05140 or BCPNCO_16185) and (BCPNCO_05285 or BCPNCO_16180). KEGG R04001; MetaNetX MNXR100827.
- 2-Isopropylmalate <=> 3-Isopropylmalate in the cytosol. 3-isopropylmalate dehydratase (EC 4.2.1.33), encoded by (BCPNCO_05140 or BCPNCO_16185) and (BCPNCO_05285 or BCPNCO_16180). KEGG R10170; MetaNetX MNXR113536.
- NAD + 3-Isopropylmalate <=> H+ + NADH + 2-isopropyl-3-oxosuccinate in the cytosol. 3-Isopropylmalate:NAD+ oxidoreductase (EC 1.1.1.85), encoded by BCPNCO_05145 or BCPNCO_16175. KEGG R04426; MetaNetX MNXR100878.
- NAD + 3-Isopropylmalate => CO2 + NADH + 4MOP in the cytosol. 3-isopropylmalate dehydrogenase (EC 1.1.1.85), encoded by BCPNCO_05145 or BCPNCO_16175. KEGG R10052; MetaNetX MNXR113436.
- NAD + Retinol <=> H+ + NADH + Retinal in the cytosol. Retinol:NAD+ oxidoreductase (EC 1.1.1.1), encoded by BCPNCO_19285 or BCPNCO_19935. KEGG R02124; MetaNetX MNXR103439.
- H+ + NADH + Propanal <=> NAD + Optal in the cytosol. Propane-1,3-diol:NAD+ 1-oxidoreductase (EC 1.1.1.1), encoded by BCPNCO_19285 or BCPNCO_19415 or BCPNCO_19935. KEGG R02377; MetaNetX MNXR95727.
- NAD + 2-phenylethanol <=> H+ + NADH + alpha-Tolualdehyde in the cytosol. Phenylethylalcohol:NAD+ oxidoreductase (EC 1.1.1.1), encoded by BCPNCO_19285 or BCPNCO_19935. KEGG R02611; MetaNetX MNXR95722.
- H+ + 3MOP => CO2 + 2-Methylbutanal in the cytosol. (3S)-3-Methyl-2-oxopentanoate carboxy-lyase (EC 4.1.1.72), no gene assigned. KEGG R03894; MetaNetX MNXR94925.
- NAD + Tyrosol <=> H+ + NADH + 4-Hydroxyphenylacetaldehyde in the cytosol. 4-Hydroxyphenylethanol:NAD+ oxidoreductase (EC 1.1.1.1), encoded by BCPNCO_19285 or BCPNCO_19935. KEGG R04304; MetaNetX MNXR108795.
- NAD + 5beta-Cholestane-3alpha,7alpha,26-triol <=> H+ + NADH + 3alpha,7alpha-Dihydroxy-5beta-cholestan-26-al in the cytosol. rxn03282 (EC 1.1.1.1), encoded by BCPNCO_19285 or BCPNCO_19935. KEGG R04805; MetaNetX MNXR109129.
- NAD + 3,4-Dihydroxyphenylethyleneglycol <=> H+ + NADH + 3,4-Dihydroxymandelaldehyde in the cytosol. 3,4-Dihydroxyphenylethyleneglycol:NAD+ oxidoreductase (EC 1.1.1.1), encoded by BCPNCO_19285 or BCPNCO_19935. KEGG R04880; MetaNetX MNXR94833.
- NAD + Isoamyl alcohol <=> H+ + NADH + 3-Methylbutanal in the cytosol. 3-Methylbutanol:NAD(P) oxidoreductase (EC 1.1.1.1), encoded by BCPNCO_19285 or BCPNCO_19935. MetaNetX MNXR95720.
- NAD + 1-Naphthalenemethanol <=> H+ + NADH + 1-Naphthaldehyde in the cytosol. 1-hydroxymethylnaphthalene:NAD+ oxidoreductase (EC 1.1.1.1), encoded by BCPNCO_19285 or BCPNCO_19935. KEGG R06917; MetaNetX MNXR110642.
- NAD + (2-Naphthyl)methanol <=> H+ + NADH + 2-Naphthaldehyde in the cytosol. (2-naphthyl)methanol:NAD+ oxidoreductase (EC 1.1.1.1), encoded by BCPNCO_19285 or BCPNCO_19935. KEGG R06927; MetaNetX MNXR110652.
- H+ + NADH + Chloral hydrate => H2O + NAD + Trichloroethanol in the cytosol. Trichloroethanol:NAD+ oxidoreductase (EC 1.1.1.1), encoded by BCPNCO_19285 or BCPNCO_19935. KEGG R07105; MetaNetX MNXR110813.
- H+ + NADH + Aldophosphamide <=> NAD + Alcophosphamide in the cytosol. alcophosphamide:NAD+ oxidoreductase (EC 1.1.1.1), encoded by BCPNCO_19285 or BCPNCO_19935. KEGG R08281; MetaNetX MNXR111836.
- NAD + 2-Phenyl-1,3-propanediol monocarbamate <=> H+ + NADH + 3-Carbamoyl-2-phenylpropionaldehyde in the cytosol. 2-phenyl-1,3-propanediol monocarbamate:NAD+ oxidoreductase (EC 1.1.1.1), encoded by BCPNCO_19285 or BCPNCO_19935. KEGG R08306; MetaNetX MNXR111858.
- NAD + 4-Hydroxy-5-phenyltetrahydro-1,3-oxazin-2-one <=> H+ + NADH + 5-Phenyl-1,3-oxazinane-2,4-dione in the cytosol. 4-hydroxy-5-phenyltetrahydro-1,3-oxazin-2-one:NAD+ oxidoreductase (EC 1.1.1.1), encoded by BCPNCO_19285 or BCPNCO_19935. KEGG R08310; MetaNetX MNXR111862.
- NAD + trans-3-Chloro-2-propene-1-ol <=> H+ + NADH + 3-Chloroallyl aldehyde in the cytosol. trans-3-Chloro-2-propene-1-ol:NAD+ oxidoreductase (EC 1.1.1.1), encoded by BCPNCO_19285 or BCPNCO_19935. KEGG R05233; MetaNetX MNXR109409.
- NAD + cis-3-Chloro-2-propene-1-ol <=> H+ + NADH + cis-3-Chloroallyl aldehyde in the cytosol. cis-3-Chloro-2-propene-1-ol:NAD+ oxidoreductase (EC 1.1.1.1), encoded by BCPNCO_19285 or BCPNCO_19935. KEGG R05234; MetaNetX MNXR109410.

Genes: BCPNCO_19285, BCPNCO_19935, BCPNCO_05145, BCPNCO_16175, BCPNCO_16855, BCPNCO_16860, BCPNCO_17335, BCPNCO_01515, BCPNCO_19415, BCPNCO_05140, BCPNCO_16185, BCPNCO_05285, BCPNCO_16180